A KEGG organism pathway
Organism: Burkholderia mallei BMQ (Prokaryotes > Bacteria > Betaproteobacteria > Burkholderia)
Genes are placed on KEGG's reference pathway by orthology. The organism may not use every step.

## Reactions
L-Methionine => S-Adenosyl-L-methionine. Orthophosphate + Diphosphate + S-Adenosyl-L-methionine <=> ATP + L-Methionine + H2O (R00177, EC 2.5.1.6). Catalysed by S-adenosylmethionine synthetase: metK (DM76_445).
cis-beta-D-Glucosyl-2-hydroxycinnamate => cis-2-Hydroxycinnamate. cis-beta-D-Glucosyl-2-hydroxycinnamate + H2O <=> cis-2-Hydroxycinnamate + D-Glucose (R04998, EC 3.2.1.21). Catalysed by beta-glucosidase: DM76_3948, DM76_3949.
3-Dehydroshikimate => 3,5-Dehydroshikimate. 3-Dehydroshikimate + NADP+ <=> 3,5-Dehydroshikimate + NADPH + H+ (R12885, EC 1.1.1.25). Catalysed by shikimate dehydrogenase: aroE (DM76_667).

This pathway is Biosynthesis of various plant secondary metabolites - Burkholderia mallei BMQ.
KEGG pathway bmaq00999
Class: Metabolism > Biosynthesis of other secondary metabolites
